Murein Recycling in an organism or community that the file does not name
Subsystem of bin26.mdl (vicru93/Community-scale-metabolic-modelling-in-AD), a genome-scale metabolic model of an organism or community that the file does not name. It holds 8 reactions and 10 genes.
The model file names no subsystems; reactions are grouped by the subsystem or pathway that their identifiers have in BiGG, VMH, KEGG or MetaCyc, so a group may be only a fragment of its pathway.

- H2O + two disacharide linked murein units, tetrapeptide corsslinked tetrapeptide (A2pm->D-ala) (middle of chain) <=> two linked disacharide tetrapeptide murein units (uncrosslinked, middle of chain) in the cytosol. murein D,D-endopeptidase (murein4px4p) (periplasm), encoded by bin26.fa_assembly.RAST.CDS.540_mRNA and bin26.fa_assembly.RAST.CDS.1167 and bin26.fa_assembly.RAST.CDS.1167_mRNA and bin26.fa_assembly.RAST.CDS.540.
- H2O + UDP-N-acetylmuramoyl-L-alanyl-D-gamma-glutamyl-meso-2,6-diaminopimelate-D-alanine <=> D-Alanine + UDP-N-acetylmuramoyl-L-alanyl-D-gamma-glutamyl-meso-2-6-diaminopimelate in the cytosol. UDP-N-acetylmuramoyl-L-alanyl-D-gamma-glutamyl-meso-2,6-diaminopimelate-D-alanine L,D-carboxypeptidase, encoded by bin26.fa_assembly.RAST.CDS.1313_mRNA and bin26.fa_assembly.RAST.CDS.1313.
- H2O + N-Acetyl-D-glucosamine(anhydrous)N-Acetylmuramyl-tripeptide <=> L-alanine-D-glutamate-meso-2,6-diaminoheptanedioate + N-Acetyl-D-glucosamine(anhydrous)N-Acetylmuramic acid in the cytosol. N-Acetyl-D-glucosamine(anhydrous)N-Acetylmuramyl-tripeptide amidase, encoded by bin26.fa_assembly.RAST.CDS.1101 and bin26.fa_assembly.RAST.CDS.1101_mRNA.
- H2O + 1,6-anhydrous-N-Acetylmuramyl-tripeptide <=> L-alanine-D-glutamate-meso-2,6-diaminoheptanedioate + 1,6-anhydrous-N-Acetylmuramate in the cytosol. anhydrous-N-Acetylmuramyl-tripeptide amidase, encoded by bin26.fa_assembly.RAST.CDS.1101 and bin26.fa_assembly.RAST.CDS.1101_mRNA.
- H2O + ATP + 1,6-anhydrous-N-Acetylmuramate => ADP + MurNAc 6-phosphate in the cytosol. 1,6-anhydrous-N-Acetylmuramate kinase, encoded by (bin26.fa_assembly.RAST.CDS.449_mRNA and bin26.fa_assembly.RAST.CDS.449) or bin26.fa_assembly.RAST.CDS.449.
- H2O + 1,6-anhydrous-N-Acetylmuramyl-tetrapeptide <=> L-alanine-D-glutamate-meso-2,6-diaminoheptanedioate-D-alanine + 1,6-anhydrous-N-Acetylmuramate in the cytosol. anhydrous-N-Acetylmuramyl-tetrapeptide amidase, encoded by bin26.fa_assembly.RAST.CDS.1101 and bin26.fa_assembly.RAST.CDS.1101_mRNA.
- H2O + N-Acetyl-D-glucosamine(anhydrous)N-Acetylmuramyl-tetrapeptide <=> L-alanine-D-glutamate-meso-2,6-diaminoheptanedioate-D-alanine + N-Acetyl-D-glucosamine(anhydrous)N-Acetylmuramic acid in the cytosol. N-Acetyl-D-glucosamine(anhydrous)N-Acetylmuramyl-tetrapeptide amidase, encoded by bin26.fa_assembly.RAST.CDS.1101 and bin26.fa_assembly.RAST.CDS.1101_mRNA.
- H2O + three disacharide linked murein units (tetrapeptide crosslinked tetrapeptide (A2pm->D-ala) & tetrapeptide corsslinked tetrapeptide (A2pm->D-ala)) (middle of chain) <=> three disacharide linked murein units (tetrapeptide crosslinked tetrapeptide (A2pm->D-ala), one uncrosslinked tetrapaptide) (middle of chain) in the cytosol. murein D,D-endopeptidase (murein4px4px4p) (periplasm), encoded by bin26.fa_assembly.RAST.CDS.540_mRNA and bin26.fa_assembly.RAST.CDS.1167 and bin26.fa_assembly.RAST.CDS.1167_mRNA and bin26.fa_assembly.RAST.CDS.540.

Genes: bin26.fa_assembly.RAST.CDS.540_mRNA, bin26.fa_assembly.RAST.CDS.1167, bin26.fa_assembly.RAST.CDS.1167_mRNA, bin26.fa_assembly.RAST.CDS.540, bin26.fa_assembly.RAST.CDS.449_mRNA, bin26.fa_assembly.RAST.CDS.449, bin26.fa_assembly.RAST.CDS.1313_mRNA, bin26.fa_assembly.RAST.CDS.1313, bin26.fa_assembly.RAST.CDS.1101, bin26.fa_assembly.RAST.CDS.1101_mRNA